Rpom_02 (C-CoMP-STC/rpom-fba): superpathway of purine nucleotides de novo biosynthesis II
Organism: an organism or community that the file does not name
23 reactions.
The model file names no subsystems; reactions are grouped by the subsystem or pathway that their identifiers have in BiGG, VMH, KEGG or MetaCyc, so a group may be only a fragment of its pathway.

- AMP + ATP ⇌ 2 ADP in the cytosol. ATP:AMP phosphotransferase (EC 2.7.4.3), no gene assigned.
- ADP + a reduced thioredoxin → dADP + an oxidized thioredoxin + H2O in the cytosol. ADPREDUCT-RXN (EC 1.17.4.1), no gene assigned.
- ATP + dADP → ADP + dATP in the cytosol. ATP:nucleoside-diphosphate phosphatransferase (EC 2.7.4.6), no gene assigned.
- dADP + an oxidized NrdH glutaredoxin-like protein + H2O ⇌ ADP + a reduced NrdH glutaredoxin-like protein in the cytosol. RXN0-747 (EC 1.17.4.1), no gene assigned.
- dGDP + an oxidized NrdH glutaredoxin-like protein + H2O ⇌ GDP + a reduced NrdH glutaredoxin-like protein in the cytosol. RXN0-748 (EC 1.17.4.1), no gene assigned.
- N2-formyl-N1-(5-phospho-beta-D-ribosyl)glycinamide + ATP + L-glutamine + H2O → 2-(formamido)-N1-(5-phospho-beta-D-ribosyl)acetamidine + ADP + L-glutamate + H+ + phosphate in the cytosol. 5'-Phosphoribosylformylglycinamide:L-glutamine amido-ligase (EC 6.3.5.3), no gene assigned.
- 2-(formamido)-N1-(5-phospho-beta-D-ribosyl)acetamidine + ATP → 5-amino-1-(5-phospho-beta-D-ribosyl)imidazole + ADP + H+ + phosphate in the cytosol. 2-(Formamido)-N1-(5-phosphoribosyl)acetamidine cyclo-ligase (EC 6.3.3.1), no gene assigned.
- 5-amino-1-(5-phospho-beta-D-ribosyl)imidazole + ATP + hydrogencarbonate → ADP + N5-carboxyaminoimidazole ribonucleotide + 2 H+ + phosphate in the cytosol. 5-amino-1-(5-phospho-D-ribosyl)imidazole:carbon-dioxide ligase (EC 6.3.4.18), no gene assigned.
- N5-carboxyaminoimidazole ribonucleotide → 5-amino-1-(5-phospho-D-ribosyl)imidazole-4-carboxylate in the cytosol. 5-carboxyamino-1-(5-phospho-D-ribosyl)imidazole carboxymutase (EC 5.4.99.18), no gene assigned.
- ATP + L-aspartate + 5-amino-1-(5-phospho-D-ribosyl)imidazole-4-carboxylate → ADP + 5'-phosphoribosyl-4-(N-succinocarboxamide)-5-aminoimidazole + H+ + phosphate in the cytosol. 1-(5-Phosphoribosyl)-5-amino-4-carboxyimidazole:L-aspartate ligase (EC 6.3.2.6), no gene assigned.
- 5'-phosphoribosyl-4-(N-succinocarboxamide)-5-aminoimidazole → 5-amino-1-(5-phospho-D-ribosyl)imidazole-4-carboxamide + fumarate in the cytosol. 1-(5'-Phosphoribosyl)-5-amino-4-(N-succinocarboxamide)-imidazole (EC 4.3.2.2), no gene assigned.
- 5-amino-1-(5-phospho-D-ribosyl)imidazole-4-carboxamide + a 10-formyltetrahydrofolate → 5-formamido-1-(5-phospho-D-ribosyl)-imidazole-4-carboxamide + a tetrahydrofolate in the cytosol. 10-Formyltetrahydrofolate:5'-phosphoribosyl-5-amino-4- (EC 2.1.2.3), no gene assigned.
- 5-formamido-1-(5-phospho-D-ribosyl)-imidazole-4-carboxamide → IMP + H2O in the cytosol. IMP 1,2-hydrolase (decyclizing) (EC 3.5.4.10), no gene assigned.
- GTP + IMP + L-aspartate → adenylo-succinate + GDP + 2 H+ + phosphate in the cytosol. IMP:L-aspartate ligase (GDP-forming) (EC 6.3.4.4), no gene assigned.
- adenylo-succinate → AMP + fumarate in the cytosol. N6-(1,2-Dicarboxyethyl)AMP AMP-lyase (EC 4.3.2.2), no gene assigned.
- IMP + NAD+ + H2O ⇌ NADH + H+ + XMP in the cytosol. IMP:NAD+ oxidoreductase (EC 1.1.1.205), no gene assigned.
- ATP + L-glutamine + H2O + XMP → AMP + L-glutamate + GMP + diphosphate + 2 H+ in the cytosol. Xanthosine-5'-phosphate:L-glutamine amido-ligase (AMP-forming) (EC 6.3.5.2), no gene assigned.
- ATP + GMP ⇌ ADP + GDP in the cytosol. ATP:(d)GMP phosphotransferase (EC 2.7.4.8), no gene assigned.
- ATP + GDP → ADP + GTP in the cytosol. ATP:nucleoside-diphosphate phosphatransferase (EC 2.7.4.6), no gene assigned.
- GDP + a reduced thioredoxin → dGDP + an oxidized thioredoxin + H2O in the cytosol. GDPREDUCT-RXN (EC 1.17.4.1), no gene assigned.
- ATP + dGDP → ADP + dGTP in the cytosol. ATP:nucleoside-diphosphate phosphatransferase (EC 2.7.4.6), no gene assigned.
- L-glutamine + 5-phospho-alpha-D-ribose 1-diphosphate + H2O → 5-phospho-beta-D-ribosylamine + L-glutamate + diphosphate in the cytosol. 5-Phosphoribosylamine:pyrophosphate phosphoribosyltransferase (EC 2.4.2.14), no gene assigned.
- 5-phospho-beta-D-ribosylamine + ATP + glycine → N1-(5-phospho-beta-D-ribosyl)glycinamide + ADP + H+ + phosphate in the cytosol. 5-Phospho-D-ribosylamine:glycine ligase (ADP-forming) (EC 6.3.4.13), no gene assigned.